A KEGG organism pathway
Organism: Erythrobacter sp. 3-20A1M (Prokaryotes > Bacteria > Alphaproteobacteria > Erythrobacter)
Derived from the reference map by orthology, which does not show that the pathway is active here.
Only part of this genome's gene assignments is listed here.

Reaction sequence 1 (genes listed for only part of it):
1) Tetrahydrofolate <=> 5,10-Methylenetetrahydrofolate. 5,10-Methylenetetrahydrofolate + Glycine + H2O <=> Tetrahydrofolate + L-Serine (R00945, EC 2.1.2.1). Catalysed by glycine hydroxymethyltransferase: F7D01_00175.
2) 5,10-Methylenetetrahydrofolate <=> 5,10-Methenyltetrahydrofolate. 5,10-Methylenetetrahydrofolate + NADP+ <=> 5,10-Methenyltetrahydrofolate + NADPH (R01220, EC 1.5.1.5). Catalysed by methylenetetrahydrofolate dehydrogenase (NADP+) / methenyltetrahydrofolate cyclohydrolase: folD (F7D01_08650).
3) 5,10-Methenyltetrahydrofolate <=> 10-Formyltetrahydrofolate. 5,10-Methenyltetrahydrofolate + H2O <=> 10-Formyltetrahydrofolate + H+ (R01655, EC 3.5.4.9). Catalysed by methylenetetrahydrofolate dehydrogenase (NADP+) / methenyltetrahydrofolate cyclohydrolase: folD.
4) 10-Formyltetrahydrofolate <=> Tetrahydrofolate. Reaction R00943.

Reaction sequence 2 (genes listed for only part of it):
1) L-Methionine => S-Adenosyl-L-methionine. Orthophosphate + Diphosphate + S-Adenosyl-L-methionine <=> ATP + L-Methionine + H2O (R00177, EC 2.5.1.6). Catalysed by S-adenosylmethionine synthetase: F7D01_08940.
2) S-Adenosyl-L-methionine => S-Adenosyl-L-homocysteine. S-Adenosyl-L-methionine + DNA cytosine <=> S-Adenosyl-L-homocysteine + 5-Methylcytosine in DNA (R04858, EC 2.1.1.37). Catalysed by DNA (cytosine-5)-methyltransferase 1: dcm (F7D01_13845).
3) S-Adenosyl-L-homocysteine => L-Homocysteine. S-Adenosyl-L-homocysteine + H2O <=> Adenosine + L-Homocysteine (R00192, EC 3.13.2.1). Catalysed by adenosylhomocysteinase: F7D01_13425.
4) L-Serine + L-Homocysteine => L-Cystathionine. Reaction R01290.

Further reactions:
  5-Methyltetrahydrofolate <=> Tetrahydrofolate. 5-Methyltetrahydrofolate + L-Homocysteine <=> Tetrahydrofolate + L-Methionine (R00946, EC 2.1.1.13). Catalysed by 5-methyltetrahydrofolate--homocysteine methyltransferase: metH (F7D01_09555).
  Tetrahydrofolate <=> 5,10-Methylenetetrahydrofolate. [Protein]-S8-aminomethyldihydrolipoyllysine + Tetrahydrofolate <=> Dihydrolipoylprotein + 5,10-Methylenetetrahydrofolate + Ammonia (R04125, EC 2.1.2.10). Catalysed by glycine cleavage system T protein (aminomethyltransferase): gcvT (F7D01_09565).
  5,10-Methylenetetrahydrofolate <=> Dihydrofolate. dUMP + 5,10-Methylenetetrahydrofolate <=> Dihydrofolate + dTMP (R02101, EC 2.1.1.45). Catalysed by thymidylate synthase: F7D01_01200, thyA (F7D01_13885).
  Dihydrofolate <=> Tetrahydrofolate. Tetrahydrofolate + NAD+ <=> Dihydrofolate + NADH + H+ (R00936, EC 1.5.1.3). Catalysed by dihydrofolate reductase: F7D01_06925.
  Dihydrofolate <=> Tetrahydrofolate. Tetrahydrofolate + NADP+ <=> Dihydrofolate + NADPH + H+ (R00939, EC 1.5.1.3). Catalysed by dihydrofolate reductase: F7D01_06925.
  5,10-Methylenetetrahydrofolate => 5-Methyltetrahydrofolate. 5-Methyltetrahydrofolate + NAD+ <=> 5,10-Methylenetetrahydrofolate + NADH + H+ (R07168, EC 1.5.1.54). Catalysed by methylenetetrahydrofolate reductase (NADH): metF (F7D01_09545).
  5,10-Methenyltetrahydrofolate => Folinic acid. Folinic acid <=> 5,10-Methenyltetrahydrofolate + H2O (R02300, EC 2.1.2.10). Catalysed by glycine cleavage system T protein (aminomethyltransferase): gcvT.
  Folinic acid => 5,10-Methenyltetrahydrofolate. ATP + Folinic acid + H+ <=> ADP + Orthophosphate + 5,10-Methenyltetrahydrofolate (R02301, EC 6.3.3.2). Catalysed by 5-formyltetrahydrofolate cyclo-ligase: F7D01_13925.
  5,10-Methenyltetrahydrofolate => Tetrahydrofolate. 5'-Phosphoribosylglycinamide + 5,10-Methenyltetrahydrofolate + H2O <=> 5'-Phosphoribosyl-N-formylglycinamide + Tetrahydrofolate (R04326, EC 2.1.2.2). Catalysed by phosphoribosylglycinamide formyltransferase 1: F7D01_02165.
  10-Formyltetrahydrofolate => Tetrahydrofolate. 10-Formyltetrahydrofolate + H2O <=> Formate + Tetrahydrofolate (R00944, EC 3.5.1.10). Catalysed by formyltetrahydrofolate deformylase: purU (F7D01_09225).
  10-Formyltetrahydrofolate <=> Tetrahydrofolate. 10-Formyltetrahydrofolate + 5'-Phosphoribosylglycinamide <=> Tetrahydrofolate + 5'-Phosphoribosyl-N-formylglycinamide (R04325, EC 2.1.2.2). Catalysed by phosphoribosylglycinamide formyltransferase 1: F7D01_02165.
  10-Formyltetrahydrofolate <=> Tetrahydrofolate. 10-Formyltetrahydrofolate + 1-(5'-Phosphoribosyl)-5-amino-4-imidazolecarboxamide <=> Tetrahydrofolate + 1-(5'-Phosphoribosyl)-5-formamido-4-imidazolecarboxamide (R04560, EC 2.1.2.3). Catalysed by phosphoribosylaminoimidazolecarboxamide formyltransferase / IMP cyclohydrolase: purH (F7D01_06090).
  Folate => Tetrahydrofolate. Tetrahydrofolate + 2 NAD+ <=> Folate + 2 NADH + 2 H+ (R00937, EC 1.5.1.3). Catalysed by dihydrofolate reductase: F7D01_06925.
  Folate => Tetrahydrofolate. Tetrahydrofolate + 2 NADP+ <=> Folate + 2 NADPH + 2 H+ (R00940, EC 1.5.1.3). Catalysed by dihydrofolate reductase: F7D01_06925.
  Folate <=> Dihydrofolate. Dihydrofolate + NAD+ <=> Folate + NADH + H+ (R02235, EC 1.5.1.3). Catalysed by dihydrofolate reductase: F7D01_06925.
  Folate <=> Dihydrofolate. Dihydrofolate + NADP+ <=> Folate + NADPH + H+ (R02236, EC 1.5.1.3). Catalysed by dihydrofolate reductase: F7D01_06925.

Other genes on the map:
  F7D01_09575: aminomethyl-transferring glycine dehydrogenase subunit GcvPA [K00282; EC 1.4.4.2]
  F7D01_09580: aminotransferase class V-fold PLP-dependent enzyme [K00283; EC 1.4.4.2]
  lpdA (F7D01_01310): (GenBank) dihydrolipoyl dehydrogenase [K00382; EC 1.8.1.4]
  lpdA (F7D01_14680): (GenBank) dihydrolipoyl dehydrogenase [K00382; EC 1.8.1.4]
  gcvH (F7D01_09570): glycine cleavage system H protein [K02437]

This pathway is One carbon pool by folate - Erythrobacter sp. 3-20A1M.
KEGG pathway eryz00670
Class: Metabolism > Metabolism of cofactors and vitamins

Modules complete in this genome:
  Tetrahydrofolate biosynthesis, GTP => THF (M00126)
  Glycine cleavage system (M00621)
